A KEGG organism pathway
Organism: Dehalobacter sp. CP (Prokaryotes > Bacteria > Clostridia > Dehalobacter)
Genes are placed on KEGG's reference pathway by orthology. The organism may not use every step.
Only part of this genome's gene assignments is listed here.

Reactions
Nitrogen => Ammonia. 16 ATP + Nitrogen + 8 Reduced ferredoxin + 8 H+ + 16 H2O <=> 16 Orthophosphate + 16 ADP + 8 Oxidized ferredoxin + 2 Ammonia + Hydrogen (R05185, EC 1.18.6.1). Catalysed by nitrogenase molybdenum-iron protein alpha chain: nifD (AAH944_00970); nitrogenase iron protein NifH: nifH (AAH944_00965).

The pathway described above: Nitrogen cycle - Dehalobacter sp. CP
KEGG pathway deha01310
Class: Pathway map

This map is essentially the same as map00910 Nitrogen metabolism, but an emphasis here is how chemical compounds are transformed as a biogeochemical cycle and how different microorganisms are involved in specific transformation processes represented by KEGG module M numbers. They include: nitrogen fixation of converting atmospheric nitrogen to ammonia by diazotrophs, such as Rhizobium and Klebsiella, nitrification or oxidation of ammonia to nitrite and nitrate by denitrifying bacteria, such as Nitrosospira, denitrification or reduction of nitrate ultimately to molecular nitrogen by denitrifying bacteria, such as Pseudomonas, dissimilatory nitrate reduction from nitrate to ammonia by many bacteria including Enterobacteria, and annamox or anaerobic ammonium oxidation for conversion of nitrite and ammonium ion directly to molecular nitrogen by certain Planctomycetota. In the nitrogen cycle, eukaryotes are involved only in the energy-consuming assimilatory nitrate reduction. More details of organism groups responsible for each transformation step can be viewed from Taxonomy mapping.
